AGORA2 Streptococcus pneumoniae 2070005: Purine catabolism
Organism: Streptococcus pneumoniae 2070005
7 reactions and 6 genes.

reaction | equation | compartment | EC | gene rule | PMID
5AIZCDC: 5aizc decarboxylase | 5-amino-1-(5-phospho-D-ribosyl)imidazole-4-carboxylate + proton → 5-amino-1-(5-phospho-D-ribosyl)imidazole + Carbon dioxide | cytosol | 4.1.1.21 | (AMCSP11_RS03960 and AMCSP11_RS03955) or AMCSP11_RS03960 or AMCSP11_RS03955 | -
PUNP2: Purine-Nucleoside Phosphorylase (Deoxyadenosine) | 2-deoxyadenosine + hydrogenphosphate ⇌ 2-Deoxy-D-ribose 1-phosphate + Adenine | cytosol | 2.4.2.1 | AMCSP11_RS07345 or AMCSP11_RS07325 | -
PUNP4: Purine-Nucleoside Phosphorylase (Deoxyguanosine) | Deoxyguanosine + hydrogenphosphate ⇌ 2-Deoxy-D-ribose 1-phosphate + Guanine | cytosol | 2.4.2.1, 2.4.2.4 | AMCSP11_RS07325 or AMCSP11_RS07345 | -
PUNP6: Purine-Nucleoside Phosphorylase (Deoxyinosine) | Deoxyinosine + hydrogenphosphate ⇌ 2-Deoxy-D-ribose 1-phosphate + Hypoxanthine | cytosol | 2.4.2.1, 2.4.2.4 | AMCSP11_RS07325 or AMCSP11_RS07345 | -
PUNP5: Purine-Nucleoside Phosphorylase (Inosine) | Inosine + hydrogenphosphate ⇌ Hypoxanthine + alpha-D-Ribose 1-phosphate | cytosol | 2.4.2.1, 2.4.2.15 | AMCSP11_RS07325 or AMCSP11_RS07345 | -
PUNP3: Purine-Nucleoside Phosphorylase (Guanosine) | Guanosine + hydrogenphosphate ⇌ Guanine + alpha-D-Ribose 1-phosphate | cytosol | 2.4.2.1, 2.4.2.15 | AMCSP11_RS07345 or AMCSP11_RS07325 | -
XPPT: xanthine phosphoribosyltransferase | 5-Phospho-alpha-D-ribose 1-diphosphate + Xanthine → Diphosphate + Xanthosine 5-phosphate | cytosol | 2.4.2.22, 2.4.2.8 | AMCSP11_RS13685 or AMCSP11_RS11885 | -